S-adenosyl-L-methionine cycle II in an organism or community that the file does not name
Subsystem of A_muciniphila_BAA835 (cumbof/muODE), a genome-scale metabolic model of an organism or community that the file does not name. It holds 6 reactions and 3 genes.

reaction | equation | compartment | EC | gene rule | PMID
S-Adenosyl-L-homocysteine hydrolase | H2O + S-Adenosyl-homocysteine <-> Homocysteine + Adenosine | cytosol | 3.13.2.1 | NC_010655_1_1073 | -
5-Methyltetrahydropteroyltri-L-glutamate:L-homocysteine S-methyltransferase | Homocysteine + 5-Methyltetrahydropteroyltri-L-glutamate -> L-Methionine + Tetrahydropteroyltri-L-glutamate | cytosol | 2.1.1.14 | - | -
ATP:L-methionine S-adenosyltransferase | H2O + ATP + L-Methionine -> PPi + Phosphate + H+ + S-Adenosyl-L-methionine | cytosol | 2.5.1.6 | NC_010655_1_1072 | -
5-methyltetrahydropteroyltri-L-glutamate:L-selenohomocysteine Se-methyltransferase | 5-Methyltetrahydropteroyltri-L-glutamate + Selenohomocysteine <-> Tetrahydropteroyltri-L-glutamate + Selenomethionine | cytosol | 2.1.1.13 | NC_010655_1_1971 | -
ATP:L-selenomethione S-adenosyltransferase | H2O + ATP + Selenomethionine -> PPi + Phosphate + H+ + Se-Adenosylselenomethionine | cytosol | 2.5.1.6 | NC_010655_1_1072 | -
Se-Adenosylselenohomocysteine hydrolase | H2O + Se-Adenosylselenohomocysteine <-> Adenosine + Selenohomocysteine | cytosol | 3.13.2.1 | NC_010655_1_1073 | -

Genes: NC_010655_1_1072, NC_010655_1_1073, NC_010655_1_1971